One subsystem of AGORA2 Escherichia coli KTE27, a genome-scale metabolic model of Escherichia coli KTE27, version 2.01: 12 reactions and 22 genes.

reaction | equation | compartment | EC | gene rule | PMID
Alanyl Aminopeptidase (Cys-Gly) | L-cysteinylglycine + H2O → L-cysteine + Glycine | cytosol | 3.4.11.1, 3.4.11.2, 3.4.11.23, 3.4.13.-, 3.4.13.18 | (WEM_RS22870 or WP_001018194.1) or WEM_RS15490 or WEM_RS08540 or WEM_RS19130 or WEM_RS22435 or WEM_RS19650 or (WEM_RS07950 or WP_000133562.1) or (WEM_RS15065 or WEM_RS19650) | -
Gamma-Glutamylcysteine Synthetase | ATP + L-cysteine + L-glutamate → ADP + gamma-L-Glutamyl-L-cysteine + H+ + phosphate | cytosol | 6.3.2.2 | WEM_RS07025 or WP_000611804.1 | -
Glutathione Synthetase | ATP + gamma-L-Glutamyl-L-cysteine + Glycine → ADP + Reduced glutathione + H+ + phosphate | cytosol | 6.3.2.3 | WEM_RS05600 or WP_000593260.1 | -
Glutathione: 15-HPETE oxidoreductase | 15(S)-HPETE(1-) + 2 Reduced glutathione ⇌ Oxidized glutathione + H2O + (15S)-15-Hydroxy-5,8,11-cis-13-trans-eicosatetraenoate | cytosol | - | WEM_RS12095 or WP_001154199.1 | -
glutathione disulfide reductase | 2 Reduced glutathione + NADP+ ⇌ Oxidized glutathione + H+ + NADPH | cytosol | 1.8.1.7 | WEM_RS02480 | -
Glutathione Peroxidase | 2 Reduced glutathione + Hydrogen peroxide → Oxidized glutathione + 2 H2O | cytosol | 1.11.1.9 | (WP_001154199.1 or WEM_RS12095) or (WEM_RS12095 or WP_001154199.1) | -
Glutathione:poly(4-glutamyl-cysteinyl)glycine 4-glutamylcysteinyltransferase | (gamma-Glutamylcysteine)n-glycine + Reduced glutathione ⇌ [Glu(-Cys)]n+1-Gly + Glycine | cytosol | - | WP_000595129.1 | -
5-Oxoproline Amidohydrolase (ATP-Hydrolysing) (Ir) | 5-oxoprolinate + ATP + 2 H2O → ADP + L-glutamate + H+ + phosphate | cytosol | 3.5.2.9 | WP_000105562.1 or WEM_RS05645 | -
(5-Glutamyl)-peptide:amino-acid 5-glutamyltransferase | L-3-Cyanoalanine + L-glutamate + H+ ⇌ gamma-Glutamyl-beta-cyanoalanine + H2O | cytosol | 2.3.2.2 | WEM_RS02780 | -
(5-Glutamyl)-peptide:amino-acid 5-glutamyltransferase | L-3-Cyanoalanine + L-glutamate + 2 H+ → gamma-Glutamyl-3-aminopropiononitrile + CO2 + H2O | cytosol | 2.3.2.2 | WEM_RS02780 | -
Gamma-glutamyltransferase | L-cysteinylglycine + L-glutamate → Reduced glutathione + H2O | cytosol | 2.3.2.2 | WEM_RS02780 | -
trypanothione:hydroperoxide oxidoreductase | N1,N8-Bis(glutathionyl)spermidine + Hydroperoxide ⇌ H2O + ROH + Trypanothione disulfide | cytosol | - | WP_001068682.1 | -

Genes: WEM_RS02780, WEM_RS22870, WP_001018194.1, WEM_RS15490, WEM_RS08540, WEM_RS19130, WEM_RS22435, WEM_RS19650, WEM_RS07950, WP_000133562.1, WEM_RS15065, WEM_RS07025, WP_000611804.1, WEM_RS12095, WP_001154199.1, WEM_RS02480, WEM_RS05600, WP_000593260.1, WP_000105562.1, WEM_RS05645, WP_000595129.1, WP_001068682.1

Subsystem: Glutathione metabolism